One subsystem of EMBL GEMs Acetanaerobacterium elongatum CGMCC 1 5012, a genome-scale metabolic model of Acetanaerobacterium elongatum CGMCC 1 5012: 12 reactions and 14 genes.
The model file names no subsystems; reactions are grouped by the subsystem or pathway that their identifiers have in BiGG, VMH, KEGG or MetaCyc, so a group may be only a fragment of its pathway.

1. Aspartate kinase, EC 2.7.2.4
   L-Aspartate + ATP <=> 4-Phospho-L-aspartate + ADP  (cytosol)
   Genes: WP_092640512.1 or WP_092643214.1

2. Homoserine dehydrogenase (NADPH), EC 1.1.1.3
   L-Homoserine + Nicotinamide adenine dinucleotide phosphate <=> L-Aspartate 4-semialdehyde + H+ + Nicotinamide adenine dinucleotide phosphate - reduced  (cytosol)
   Genes: WP_092640512.1 or WP_092643220.1

3. Dihydrodipicolinate synthase
   L-Aspartate 4-semialdehyde + Pyruvate => 2,3-Dihydrodipicolinate + H+ + 2 H2O  (cytosol)
   Genes: WP_092640508.1

4. Dihydrodipicolinate reductase (NADPH), EC 1.3.1.26
   2,3-Dihydrodipicolinate + H+ + Nicotinamide adenine dinucleotide phosphate - reduced => Nicotinamide adenine dinucleotide phosphate + 2,3,4,5-Tetrahydrodipicolinate  (cytosol)
   Genes: WP_092640606.1

5. Tetrahydrodipicolinate succinylase, EC 2.3.1.117
   H2O + Succinyl-CoA + 2,3,4,5-Tetrahydrodipicolinate => Coenzyme A + N-Succinyl-2-L-amino-6-oxoheptanedioate  (cytosol)

6. Succinyldiaminopimelate transaminase, EC 2.6.1.17
   2-Oxoglutarate + N-Succinyl-LL-2,6-diaminoheptanedioate <=> L-Glutamate + N-Succinyl-2-L-amino-6-oxoheptanedioate  (cytosol)
   Genes: WP_092641580.1 or WP_092643158.1

7. Homoserine kinase, EC 2.7.1.39
   ATP + L-Homoserine => ADP + H+ + O-Phospho-L-homoserine  (cytosol)
   Genes: WP_092643217.1

8. Threonine synthase, EC 4.2.3.1
   H2O + O-Phospho-L-homoserine => Phosphate + L-Threonine  (cytosol)
   Genes: WP_092640437.1

9. Succinyl-diaminopimelate desuccinylase, EC 3.5.1.18
   H2O + N-Succinyl-LL-2,6-diaminoheptanedioate => LL-2,6-Diaminoheptanedioate + Succinate  (cytosol)
   Genes: WP_092641971.1

10. Diaminopimelate epimerase, EC 5.1.1.7
   LL-2,6-Diaminoheptanedioate <=> Meso-2,6-Diaminoheptanedioate  (cytosol)
   Genes: WP_092638551.1

11. Diaminopimelate decarboxylase, EC 4.1.1.20
   Meso-2,6-Diaminoheptanedioate + H+ => CO2 + L-Lysine  (cytosol)
   Genes: WP_092638384.1

12. Lysine decarboxylase, EC 4.1.1.18
   H+ + L-Lysine => 1,5-Diaminopentane + CO2  (cytosol)
   Genes: WP_092638903.1 or WP_092639333.1

Subsystem: Threonine and Lysine Metabolism